One subsystem of Rhodopseudomonas palustris CGA009 (ModelSEED/ProjectNotebooks), a genome-scale metabolic model of Rhodopseudomonas palustris CGA009: 10 reactions and 9 genes.
The model file names no subsystems; reactions are grouped by the subsystem or pathway that their identifiers have in BiGG, VMH, KEGG or MetaCyc, so a group may be only a fragment of its pathway.

1. rxn03012, EC 3.5.99.-
   L-2-Amino-6-oxopimelate → H2O + H+ + tetrahydrodipicolinate  (cytosol)
   Genes: none (spontaneous)

2. 2,3,4,5-Tetrahydrodipicolinate:NADP+ oxidoreductase, EC 1.3.1.26
   NADP + tetrahydrodipicolinate ⇌ NADPH + H+ + Dihydrodipicolinate  (cytosol)
   Genes: peg_336

3. Succinyl-CoA:2,3,4,5-tetrahydropyridine-2,6-dicarboxylate, EC 2.3.1.117
   H2O + Succinyl-CoA + tetrahydrodipicolinate ⇌ CoA + N-Succinyl-L-2-amino-6-oxopimelate  (cytosol)
   Genes: peg_623

4. N-Succinyl-L-2,6-diaminoheptanedioate:2-ocoglytarate, EC 2.6.1.17
   N-Succinyl-L-2,6-diaminopimelate + 2-Oxoglutarate ⇌ N-Succinyl-L-2-amino-6-oxopimelate + L-Glutamate  (cytosol)
   Genes: peg_275

5. N6-Acetyl-LL-2,6-diaminoheptanedioate amidohydrolase, EC 3.5.1.47
   H2O + N-acetyl-LL-2,6-diaminopimelate ⇌ LL-2,6-Diaminopimelate + Acetate  (cytosol)
   Genes: peg_3709

6. N-Succinyl-LL-2,6-diaminoheptanedioate amidohydrolase, EC 3.5.1.18
   N-Succinyl-L-2,6-diaminopimelate + H2O ⇌ LL-2,6-Diaminopimelate + Succinate  (cytosol)
   Genes: peg_621

7. LL-2,6-Diaminoheptanedioate 2-epimerase, EC 5.1.1.7
   LL-2,6-Diaminopimelate ⇌ meso-2,6-Diaminopimelate  (cytosol)
   Genes: peg_247

8. meso-2,6-Diaminoheptanedioate carboxy-lyase, EC 4.1.1.20
   meso-2,6-Diaminopimelate + H+ → CO2 + L-Lysine  (cytosol)
   Genes: peg_4718

9. UDP-N-acetylmuramoyl-L-alanyl-D-glutamate:meso-2,6-, EC 6.3.2.13
   UDP-N-acetylmuramoyl-L-alanyl-D-glutamate + ATP + meso-2,6-Diaminopimelate → Phosphate + ADP + H+ + UDP-N-acetylmuramoyl-L-alanyl-D-gamma-glutamyl-meso-2-6-diaminopimelate  (cytosol)
   Genes: peg_3516

10. UDP-N-acetylmuramoyl-L-alanyl-D-glutamyl-meso-2,6-, EC 6.3.2.10, 6.3.2.15
   Ala-Ala + ATP + UDP-N-acetylmuramoyl-L-alanyl-D-gamma-glutamyl-meso-2-6-diaminopimelate → UDP-N-acetylmuramoyl-L-alanyl-D-glutamyl-6-carboxy-L-lysyl-D-alanyl- D-alanine + Phosphate + ADP + H+  (cytosol)
   Genes: peg_3515

Subsystem: Lysine biosynthesis